Model_PtHT_1 (jdtibochab/sensitivityAnalysis): Transport, mitochondria
Organism: Phaeodactylum tricornutum CCAP 1055/1
100 reactions and 23 genes.

1. Dicarboxylate/tricarboxylate carrier (oaa:icit), mitochondrial
   Oxaloacetate [cytosol] + Isocitrate [mitochondrion] <=> Oxaloacetate [mitochondrion] + Isocitrate [cytosol]
   Genes: PHATRDRAFT_23908

2. Dicarboxylate/tricarboxylate carrier (akg:icit), mitochondrial
   2-Oxoglutarate [cytosol] + Isocitrate [mitochondrion] <=> 2-Oxoglutarate [mitochondrion] + Isocitrate [cytosol]
   Genes: PHATRDRAFT_23908

3. Dicarboxylate/tricarboxylate carrier (oaa:akg), mitochondrial
   2-Oxoglutarate [mitochondrion] + Oxaloacetate [cytosol] <=> 2-Oxoglutarate [cytosol] + Oxaloacetate [mitochondrion]
   Genes: PHATRDRAFT_23908

4. Dicarboxylate/tricarboxylate carrier (mal:akg), mitochondrial
   2-Oxoglutarate [mitochondrion] + L-Malate [cytosol] <=> 2-Oxoglutarate [cytosol] + L-Malate [mitochondrion]
   Genes: PHATRDRAFT_23908

5. Dicarboxylate/tricarboxylate carrier (akg:cit), mitochondrial
   2-Oxoglutarate [cytosol] + Citrate [mitochondrion] <=> 2-Oxoglutarate [mitochondrion] + Citrate [cytosol]
   Genes: PHATRDRAFT_23908

6. Citrate transport  mitochondrial
   L-Malate [mitochondrion] + Citrate [cytosol] <=> L-Malate [cytosol] + Citrate [mitochondrion]
   Genes: PHATRDRAFT_23908

7. Dicarboxylate/tricarboxylate carrier (oaa:cit), mitochondrial
   Oxaloacetate [cytosol] + Citrate [mitochondrion] <=> Oxaloacetate [mitochondrion] + Citrate [cytosol]
   Genes: PHATRDRAFT_23908

8. Citrate transport  mitochondrial
   Citrate [cytosol] + Isocitrate [mitochondrion] <=> Citrate [mitochondrion] + Isocitrate [cytosol]
   Genes: PHATRDRAFT_23908

9. Dicarboxylate/tricarboxylate carrier (mal:icit), mitochondrial
   L-Malate [cytosol] + Isocitrate [mitochondrion] <=> L-Malate [mitochondrion] + Isocitrate [cytosol]
   Genes: PHATRDRAFT_23908

10. Dicarboxylate/tricarboxylate carrier (mal:oaa), mitochondrial
   Oxaloacetate [cytosol] + L-Malate [mitochondrion] <=> Oxaloacetate [mitochondrion] + L-Malate [cytosol]
   Genes: PHATRDRAFT_23908

11. Triose Phosphate: Pi antiporter, mitochondria
   Phosphate [mitochondrion] + Glyceraldehyde 3-phosphate [cytosol] <=> Phosphate [cytosol] + Glyceraldehyde 3-phosphate [mitochondrion]
   Genes: TPT2

12. Phosphoglycerate: Pi antiporter, mitochondria
   Phosphate [mitochondrion] + D-Glycerate 2-phosphate [cytosol] <=> Phosphate [cytosol] + D-Glycerate 2-phosphate [mitochondrion]
   Genes: TPT2

13. Pyruvate mitochondrial transport via proton symport
   H+ [cytosol] + Pyruvate [cytosol] <=> H+ [mitochondrion] + Pyruvate [mitochondrion]
   Genes: Phatr3_EG02269

14. 6-Phosphogluconate: Pi antiporter
   Phosphate [mitochondrion] + 6-Phospho-D-gluconate [cytosol] <=> Phosphate [cytosol] + 6-Phospho-D-gluconate [mitochondrion]

15. Ethanolamine transport to cytoplasm from mito
   Ethanolamine [mitochondrion] <=> Ethanolamine [cytosol]

16. Choline transport via diffusion (cytosol to mitochondria)
   Choline [cytosol] <=> Choline [mitochondrion]

17. Phosphocholine transport to mito from cytoplasm
   Choline phosphate [mitochondrion] <=> Choline phosphate [cytosol]

18. Trimethyl lysine transport (Cytosol to mitochondria)
   N6,N6,N6-Trimethyl-L-lysine [cytosol] <=> N6,N6,N6-Trimethyl-L-lysine [mitochondrion]

19. Urea active transporter, mitochondrial
   Sodium [cytosol] + Urea [cytosol] <=> Sodium [mitochondrion] + Urea [mitochondrion]
   Genes: PHATRDRAFT_39772

20. 2 oxoadipate transport out of mitochondria via diffusion
   2 Oxoadipate [mitochondrion] <=> 2 Oxoadipate [cytosol]

21. Dimethylglycine transport via diffusion (cytosol to mitochondria)
   N,N-Dimethylglycine [cytosol] <=> N,N-Dimethylglycine [mitochondrion]

22. Homocysteine transport, mitochondria
   L-Homocysteine [cytosol] <=> L-Homocysteine [mitochondrion]

23. L-galactono-1,4-lactone transport between mito and cytosol
   L-Galactono-1,4-lactone [cytosol] <=> L-Galactono-1,4-lactone [mitochondrion]

24. Ascorbate transport between mito and cytosol
   L-Ascorbate [cytosol] <=> L-Ascorbate [mitochondrion]

25. 5-Methylthioadenosine transport via diffusion, mitochondria
   5-Methylthioadenosine [cytosol] <=> 5-Methylthioadenosine [mitochondrion]

26. 5-methylthio-d-ribose transport between mito and cytosol
   5-Methylthio-D-ribose [cytosol] <=> 5-Methylthio-D-ribose [mitochondrion]

27. CO2 transport  diffusion   mitochondrial
   CO2 [cytosol] <=> CO2 [mitochondrion]

28. Na/HCO3 transport, mitochondria
   Sodium [cytosol] + Bicarbonate [cytosol] => Sodium [mitochondrion] + Bicarbonate [mitochondrion]
   Genes: SLC4A_2

29. Hydroxymethylglutaryl CoA reversible mitochondrial transport
   Hydroxymethylglutaryl CoA [cytosol] <=> Hydroxymethylglutaryl CoA [mitochondrion]

30. Geranyl diphosphate transport to mitochondria from cytosol
   Geranyl diphosphate [cytosol] <=> Geranyl diphosphate [mitochondrion]

31. Isopentenyl diphosphate transport  mitochondrial
   Isopentenyl diphosphate [cytosol] <=> Isopentenyl diphosphate [mitochondrion]

32. Glutamate:Na+ symporter, mitochondrial
   L-Glutamate [cytosol] + Sodium [cytosol] <=> L-Glutamate [mitochondrion] + Sodium [mitochondrion]
   Genes: PHATRDRAFT_50149 or Phatr3_EG02011

33. Vacuolar amino acid transporter (gln-L), mitochondrial
   H+ [cytosol] + L-Glutamine [cytosol] <=> H+ [mitochondrion] + L-Glutamine [mitochondrion]
   Genes: PHATRDRAFT_49568 or PHATRDRAFT_9355

34. Neutral amino acid transporter (ala-L), mitochondrial
   Sodium [cytosol] + L-Alanine [cytosol] <=> Sodium [mitochondrion] + L-Alanine [mitochondrion]
   Genes: PHATRDRAFT_49073 or PHATRDRAFT_47653

35. Aspartate:Na+ symporter, mitochondrial
   Sodium [cytosol] + L-Aspartate [cytosol] <=> Sodium [mitochondrion] + L-Aspartate [mitochondrion]
   Genes: PHATRDRAFT_50149 or Phatr3_EG02011

36. Asparagine:Na+ symporter, mitochondrial
   Sodium [mitochondrion] + L-Asparagine [mitochondrion] <=> Sodium [cytosol] + L-Asparagine [cytosol]
   Genes: PHATRDRAFT_49073

37. Neutral amino acid transporter (gly), mitochondrial
   Sodium [cytosol] + Glycine [cytosol] <=> Sodium [mitochondrion] + Glycine [mitochondrion]
   Genes: PHATRDRAFT_49073 or PHATRDRAFT_47653

38. Neutral amino acid transporter (thr-L), mitochondrial
   Sodium [cytosol] + L-Threonine [cytosol] <=> Sodium [mitochondrion] + L-Threonine [mitochondrion]
   Genes: PHATRDRAFT_49073 or PHATRDRAFT_47653

39. Neutral amino acid transporter (ser-L), mitochondrial
   Sodium [cytosol] + L-Serine [cytosol] <=> Sodium [mitochondrion] + L-Serine [mitochondrion]
   Genes: PHATRDRAFT_49073 or PHATRDRAFT_47653

40. Amino acid transporter (Cys-L), mitochondrial
   H+ [mitochondrion] + L-Cysteine [mitochondrion] <=> H+ [cytosol] + L-Cysteine [cytosol]
   Genes: PHATRDRAFT_49568 or PHATRDRAFT_9355

41. Methionine mitochondrial transport via proton symport
   H+ [mitochondrion] + L-Methionine [mitochondrion] <=> H+ [cytosol] + L-Methionine [cytosol]
   Genes: PHATRDRAFT_49568 or PHATRDRAFT_9355

42. Amino acid transporter (Val-L), mitochondrial
   Sodium [mitochondrion] + L-Valine [mitochondrion] <=> Sodium [cytosol] + L-Valine [cytosol]
   Genes: PHATRDRAFT_15324

43. Amino acid transporter (Leu-L), mitochondrial
   Sodium [mitochondrion] + L-Leucine [mitochondrion] <=> Sodium [cytosol] + L-Leucine [cytosol]
   Genes: PHATRDRAFT_49568 or PHATRDRAFT_9355

44. Amino acid transporter (Ile-L), mitochondrial
   Sodium [mitochondrion] + L-Isoleucine [mitochondrion] <=> Sodium [cytosol] + L-Isoleucine [cytosol]
   Genes: PHATRDRAFT_49568 or PHATRDRAFT_9355

45. Lysine mitochondrial transport via proton symport
   H+ [cytosol] + L-Lysine [cytosol] <=> H+ [mitochondrion] + L-Lysine [mitochondrion]
   Genes: PHATRDRAFT_15324

46. Phenylalanine mitochondrial transport via proton symport
   H+ [mitochondrion] + L-Phenylalanine [mitochondrion] <=> H+ [cytosol] + L-Phenylalanine [cytosol]
   Genes: PHATRDRAFT_49568 or PHATRDRAFT_9355

47. Tyrosine mitochondrial transport via proton symport
   H+ [cytosol] + L-Tyrosine [cytosol] <=> H+ [mitochondrion] + L-Tyrosine [mitochondrion]
   Genes: PHATRDRAFT_49568 or PHATRDRAFT_9355 or PHATRDRAFT_36976

48. Glycolate transport, mitochondria
   Glycolate [cytosol] => Glycolate [mitochondrion]

49. O2 transport  diffusion
   O2 [cytosol] <=> O2 [mitochondrion]

50. H2O transport  mitochondrial
   H2O [cytosol] <=> H2O [mitochondrion]

51. Citrulline transport via diffusion, mitochondria
   L-Citrulline [mitochondrion] <=> L-Citrulline [cytosol]

52. Carbamoyl phosphate transport via diffusion, mitochondria
   Carbamoyl phosphate [cytosol] <=> Carbamoyl phosphate [mitochondrion]

53. 3  4 hydroxyphenyl pyruvate mitochondrial transport via proton symport
   H+ [cytosol] + 3-(4-Hydroxyphenyl)pyruvate [cytosol] => H+ [mitochondrion] + 3-(4-Hydroxyphenyl)pyruvate [mitochondrion]

54. 4-Methyl-2-oxopentanoate transport via diffusion, mitochondria
   4-Methyl-2-oxopentanoate [cytosol] <=> 4-Methyl-2-oxopentanoate [mitochondrion]

55. 3 Carboxy 4 methyl 2 oxopentanoate transport  diffusion  mitochondrial
   3-Carboxy-4-methyl-2-oxopentanoate [cytosol] <=> 3-Carboxy-4-methyl-2-oxopentanoate [mitochondrion]

56. 3 Methyl 2 oxopentanoate transport  diffusion  mitochondrial
   (S)-3-Methyl-2-oxopentanoate [cytosol] <=> (S)-3-Methyl-2-oxopentanoate [mitochondrion]

57. 2obut transporter  mitochondrial
   2-Oxobutanoate [cytosol] <=> 2-Oxobutanoate [mitochondrion]

58. 5-Formyltetrahydrofolate uptake carrier, mitochondria
   H+ [cytosol] + 5-Formyltetrahydrofolate [cytosol] <=> H+ [mitochondrion] + 5-Formyltetrahydrofolate [mitochondrion]

59. Beta-alanine transport, mitochondria
   Beta-Alanine [cytosol] <=> Beta-Alanine [mitochondrion]

60. AMP transport, mitochondria
   AMP [cytosol] <=> AMP [mitochondrion]

61. CMP transport, mitochondria
   CMP [cytosol] <=> CMP [mitochondrion]

62. Ammonia transport, mitochondria
   H+ [cytosol] + Ammonium [cytosol] <=> H+ [mitochondrion] + Ammonium [mitochondrion]

63. Phosphate transporter  mitochondrial
   H+ [cytosol] + Phosphate [cytosol] <=> H+ [mitochondrion] + Phosphate [mitochondrion]
   Genes: PHATRDRAFT_39515 or PHATRDRAFT_19030 or PHATRDRAFT_22279 or PHATRDRAFT_22315

64. Sulfate transport, mitochondria
   2 H+ [cytosol] + Sulfate [cytosol] <=> 2 H+ [mitochondrion] + Sulfate [mitochondrion]

65. SO3 transport, mitochondria
   Sulfite [cytosol] <=> Sulfite [mitochondrion]

66. ADP/ATP antiport, mitochondria step 1
   ADP [cytosol] => ADP [mitochondrion]
   Genes: PHATRDRAFT_15797

67. Nad transport, mitochondrial
   NAD+ [cytosol] => NAD+ [mitochondrion]

68. CoA transporter  mitochondrial   irreversible
   CoA [cytosol] => CoA [mitochondrion]
   Genes: PHATRDRAFT_16286

69. COA/Dephospho-CoA antiport: mitochondria and cytosol
   Dephospho-CoA [mitochondrion] => Dephospho-CoA [cytosol]
   Genes: PHATRDRAFT_16286

70. FAD transport to mitochondria from the cytosol
   ADP [mitochondrion] + FAD [cytosol] => ADP [cytosol] + FAD [mitochondrion]
   Genes: PHATRDRAFT_17914

71. Thiamine diphosphate transport  mitochondria
   Thiamine diphosphate [cytosol] => Thiamine diphosphate [mitochondrion]

72. Biotin transport from the mitochondria to the cytosol
   Biotin [mitochondrion] => Biotin [cytosol]

73. 5,6,7,8-Tetrahydrofolate transport, diffusion, mitochondrial
   5,6,7,8-Tetrahydrofolate [cytosol] => 5,6,7,8-Tetrahydrofolate [mitochondrion]
   Genes: PHATRDRAFT_21970

74. 5,10-Methylenetetrahydrofolate transport from the cytosol to the mitochondria
   5,10-Methylenetetrahydrofolate [cytosol] => 5,10-Methylenetetrahydrofolate [mitochondrion]
   Genes: PHATRDRAFT_21970

75. S adenosyl L homocysteine reversible transport  mitochondrial
   S-Adenosyl-L-homocysteine [mitochondrion] => S-Adenosyl-L-homocysteine [cytosol]

76. Active transport
   Putrescine [mitochondrion] <=> Putrescine [cytosol]

77. Acetoacetate transport via diffusion, mitochondria
   Acetoacetate [cytosol] => Acetoacetate [mitochondrion]

78. Heme O transport from cytosol to the mitochondria
   Heme O [cytosol] => Heme O [mitochondrion]

79. Hydrogen sulfide diffusion between the cytosol and mitochondria
   Hydrogen sulfide [cytosol] => Hydrogen sulfide [mitochondrion]

80. Adenine reversible transport  mitochondria
   Adenine [mitochondrion] => Adenine [cytosol]

81. Agmatine transport from cytosol to the mitochondria
   Agmatine [cytosol] => Agmatine [mitochondrion]

82. CTP transport from cytosol to the mitochondria
   CTP [cytosol] => CTP [mitochondrion]

83. 4a-hydroxytetrahydrobiopterin transport from cytosol to the mitochondria
   4a-Hydroxytetrahydrobiopterin [cytosol] => 4a-Hydroxytetrahydrobiopterin [mitochondrion]

84. Myo-Inositol transport from mitochondria to the cytosol
   Myo-Inositol [mitochondrion] => Myo-Inositol [cytosol]

85. Succinate fumarate transport  mitochondrial
   Fumarate [mitochondrion] + Succinate [cytosol] => Succinate [mitochondrion] + Fumarate [cytosol]
   Genes: PHATRDRAFT_23709

86. Aspartate semialdehyde transport, mitochondria
   L-Aspartate 4-semialdehyde [cytosol] => L-Aspartate 4-semialdehyde [mitochondrion]

87. THBP transport, mitochondria
   Tetrahydrobiopterin [cytosol] <=> Tetrahydrobiopterin [mitochondrion]

88. 5,10-Methenyltetrahydrofolate uptake carrier, mitochondria
   H+ [cytosol] + 5,10-Methenyltetrahydrofolate [cytosol] <=> H+ [mitochondrion] + 5,10-Methenyltetrahydrofolate [mitochondrion]

89. Ornithine transport out of cytosol into the mitochondria
   Ornithine [cytosol] => Ornithine [mitochondrion]
   Genes: PHATRDRAFT_5175

90. Heptanal transport out of mitochondria into the cytosol
   Heptanal [mitochondrion] => Heptanal [cytosol]

91. Heptanoyl-l-carnitine:carnitine antiport (Cytosol to mitochondria)
   L-Carnitine [mitochondrion] + Heptanoyl-l-carnitine [cytosol] => L-Carnitine [cytosol] + Heptanoyl-l-carnitine [mitochondrion]

92. (E)-hexadeca-2-enoyl-l-carnitine:carnitine antiport (Cytosol to mitochondria)
   L-Carnitine [mitochondrion] + (2E)-hexadecenoyl-l-carnitine [cytosol] => L-Carnitine [cytosol] + (2E)-hexadecenoyl-l-carnitine [mitochondrion]

93. FAD transport by free diffusion, mitochondria
   FAD [cytosol] => FAD [mitochondrion]

94. Cyanide transport via diffusion (mitochondrial)
   Hydrogen cyanide [cytosol] => Hydrogen cyanide [mitochondrion]

95. 1D-myo-Inositol 3-phosphate transport from the cytosol to the mitochondria
   1D-myo-Inositol 3-phosphate [cytosol] => 1D-myo-Inositol 3-phosphate [mitochondrion]

96. Acetaldehyde mitochondrial diffusion
   Acetaldehyde [mitochondrion] <=> Acetaldehyde [cytosol]

97. Cyanate transport, mitochondria
   Cyanate [mitochondrion] <=> Cyanate [cytosol]

98. Thiocyanate transport via diffusion (mitochondrial)
   Thiocyanate [mitochondrion] <=> Thiocyanate [cytosol]

99. D-Lactate transport, mitochondria
   D-Lactate [mitochondrion] <=> D-Lactate [cytosol]

100. ADP/ATP antiport, mitochondria, step 2
   ATP [mitochondrion] => ATP [cytosol]
   Genes: PHATRDRAFT_15797

Genes: PHATRDRAFT_23908, TPT2, Phatr3_EG02269, PHATRDRAFT_39772, SLC4A_2, PHATRDRAFT_50149, Phatr3_EG02011, PHATRDRAFT_49568, PHATRDRAFT_9355, PHATRDRAFT_49073, PHATRDRAFT_47653, PHATRDRAFT_15324, PHATRDRAFT_36976, PHATRDRAFT_39515, PHATRDRAFT_19030, PHATRDRAFT_22279, PHATRDRAFT_22315, PHATRDRAFT_15797, PHATRDRAFT_16286, PHATRDRAFT_17914, PHATRDRAFT_21970, PHATRDRAFT_23709, PHATRDRAFT_5175